# Cardiolipin Biosynthesis CL(8:0/12:0/i-12:0/20:0) (SMP0668316)

Organism: Rattus norvegicus
Category: Metabolite Pathway / Metabolic
Propagated by homology from SMP0227318

## Summary
Cardiolipin (CL) is an important component of the inner mitochondrial membrane where it constitutes about 20% of the total lipid composition. It is essential for the optimal function of numerous enzymes that are involved in mitochondrial energy metabolism (Wikipedia). Cardiolipin biosynthesis occurs mainly in the mitochondria, but there also exists an alternative synthesis route for CDP-diacylglycerol that takes place in the endoplasmic reticulum. This second route may supplement this pathway. All membrane-localized enzymes are coloured dark green in the image. First, dihydroxyacetone phosphate (or glycerone phosphate) from glycolysis is used by the cytosolic enzyme glycerol-3-phosphate dehydrogenase [NAD(+)] to synthesize sn-glycerol 3-phosphate. Second, the mitochondrial outer membrane enzyme glycerol-3-phosphate acyltransferase esterifies an acyl-group to the sn-1 position of sn-glycerol 3-phosphate to form 1-acyl-sn-glycerol 3-phosphate (lysophosphatidic acid or LPA). Third, the enzyme 1-acyl-sn-glycerol-3-phosphate acyltransferase converts LPA into phosphatidic acid (PA or 1,2-diacyl-sn-glycerol 3-phosphate) by esterifying an acyl-group to the sn-2 position of the glycerol backbone. PA is then transferred to the inner mitochondrial membrane to continue cardiolipin synthesis. Fourth, magnesium-dependent phosphatidate cytidylyltransferase catalyzes the conversion of PA into CDP-diacylglycerol. Fifth, CDP-diacylglycerol--glycerol-3-phosphate 3-phosphatidyltransferase synthesizes phosphatidylglycerophosphate (PGP). Sixth, phosphatidylglycerophosphatase and protein-tyrosine phosphatase dephosphorylates PGP to form phosphatidylglycerol (PG). Last, cardiolipin synthase catalyzes the synthesis of cardiolipin by transferring a phosphatidyl group from a second CDP-diacylglycerol to PG. It requires a divalent metal cation cofactor.

## References
PMID 15057822, PMID 22673903, PMID 15489334, PMID 15632090